Reactions with no subsystem in Staphylococcus saprophyticus subsp. saprophyticus ATCC 15305 = NCTC 7292 (part 2 of 2)
Subsystem of KBase model GCF_000010125.1, a genome-scale metabolic model of Staphylococcus saprophyticus subsp. saprophyticus ATCC 15305 = NCTC 7292. It holds 243 reactions and 183 genes.

reaction | equation | compartment | EC | gene rule | PMID
rxn05381_c0: 14-methyl-3-hydroxy-hexa-decanoyl-ACP hydro-lyase | 14-methyl-3-hydroxy-hexa-decanoyl-ACP → H2O + 14-methyl-trans-hexa-dec-2-enoyl-ACP | cytosol | 4.2.1.0 | - | -
rxn05438_c0: 14-methyl-trans-hexa-dec-2-enoyl-ACP:NAD+ oxidoreductase (A-specific) | NADH + H+ + 14-methyl-trans-hexa-dec-2-enoyl-ACP → NAD + 14-methyl-hexa-decanoyl-ACP | cytosol | 1.3.1.0 | fabI | -
rxn00973_c0: citrate hydroxymutase | Citrate ⇌ Isocitrate | cytosol | 4.2.1.3 | acnA | -
rxn13783_c0: DNA replication | → DNA replication | cytosol | - | SSP_RS03890 and parC and priA and gyrB and parE and holA and SSP_RS05450 and pcrA and dnaA and ligA and ssb and dnaI and scpB and SSP_RS11435 and smc and dnaG and SSP_RS06400 and dnaN and dnaX and SSP_RS06480 and gyrA and topA | -
rxn12637_c0: aminopeptidase | H2O + gly-asp-L ⇌ Glycine + L-Aspartate | cytosol | 3.4.13.18 | map or SSP_RS09210 or SSP_RS06240 | -
rxn12846_c0: Gly-Phe aminopeptidase | H2O + Gly-Phe ⇌ Glycine + L-Phenylalanine | cytosol | 3.4.11.2 | map or SSP_RS09210 or SSP_RS06240 | -
rxn12641_c0: aminopeptidase | H2O + L-alanylglycine ⇌ Glycine + L-Alanine | cytosol | 3.4.13.18 | map or SSP_RS09210 or SSP_RS06240 | -
rxn12847_c0: Gly-Try aminopeptidase | H2O + Gly-Tyr ⇌ Glycine + L-Tyrosine | cytosol | 3.4.11.2 | map or SSP_RS09210 or SSP_RS06240 | -
rxn12646_c0: aminopeptidase | H2O + Gly-Gln ⇌ Glycine + L-Glutamine | cytosol | 3.4.13.18 | map or SSP_RS09210 or SSP_RS06240 | -
rxn12844_c0: Gly-Cys aminopeptidase | H2O + Gly-Cys ⇌ Glycine + L-Cysteine | cytosol | 3.4.11.2 | map or SSP_RS09210 or SSP_RS06240 | -
rxn12634_c0: methionyl aminopeptidase | H2O + gly-glu-L ⇌ L-Glutamate + Glycine | cytosol | - | map or SSP_RS09210 or SSP_RS06240 | -
rxn01210_c0: 10-Formyltetrahydrofolate:L-glutamate ligase (ADP-forming) | ATP + L-Glutamate + 10-Formyltetrahydrofolate → ADP + Phosphate + H+ + 10-Formyl-THF-L-glutamate | cytosol | 6.3.2.12, 6.3.2.17 | SSP_RS05640 | -
rxn12640_c0: methionyl aminopeptidase | H2O + ala-L-glu-L ⇌ L-Glutamate + L-Alanine | cytosol | - | map or SSP_RS09210 or SSP_RS06240 | -
rxn02339_c0: 4-Hydroxy-L-glutamate:2-oxoglutarate aminotransferase | 2-Oxoglutarate + 4-Hydroxy-L-glutamate ⇌ L-Glutamate + 4-Hydroxy-2-oxoglutarate | cytosol | 2.6.1.23 | SSP_RS10215 and SSP_RS04245 | -
rxn12644_c0: methionyl aminopeptidase | H2O + ala-L-Thr-L ⇌ L-Alanine + L-Threonine | cytosol | - | map or SSP_RS09210 or SSP_RS06240 | -
rxn12639_c0: aminopeptidase | H2O + Ala-Gln ⇌ L-Alanine + L-Glutamine | cytosol | 3.4.13.18 | map or SSP_RS09210 or SSP_RS06240 | -
rxn12633_c0: aminopeptidase | H2O + ala-L-asp-L ⇌ L-Alanine + L-Aspartate | cytosol | 3.4.13.18 | map or SSP_RS09210 or SSP_RS06240 | -
rxn12642_c0: aminopeptidase | H2O + Ala-His ⇌ L-Alanine + L-Histidine | cytosol | 3.4.13.18 | map or SSP_RS09210 or SSP_RS06240 | -
rxn12636_c0: methionyl aminopeptidase | H2O + H+ + met-L-ala-L ⇌ L-Alanine + L-Methionine | cytosol | - | map or SSP_RS09210 or SSP_RS06240 | -
rxn12635_c0: aminopeptidase | H2O + Gly-Met ⇌ Glycine + L-Methionine | cytosol | 3.4.13.18 | map or SSP_RS09210 or SSP_RS06240 | -
rxn12845_c0: Gly-Leu aminopeptidase | H2O + Gly-Leu ⇌ Glycine + L-Leucine | cytosol | 3.4.11.2 | map or SSP_RS09210 or SSP_RS06240 | -
rxn12645_c0: methionyl aminopeptidase | H2O + gly-asn-L ⇌ Glycine + L-Asparagine | cytosol | - | map or SSP_RS09210 or SSP_RS06240 | -
rxn10287_c0: anteisopentadecanoyl-UDP-glucosyltransferase (monoglucosyl) | UDP-glucose + 1,2-Dianteisopentadecanoyl-sn-glycerol ⇌ UDP + Monoglucosyl-1,2 dianteisopentadecanoylglycerol | cytosol | - | SSP_RS08885 | -
rxn10278_c0: anteisopentadecanoyl-UDP-glucosyltransferase (diglucosyl) | UDP-glucose + Monoglucosyl-1,2 dianteisopentadecanoylglycerol ⇌ UDP + Diglucosyl-1,2 dianteisopentadecanoylglycerol | cytosol | - | SSP_RS08885 | -
rxn10317_c0: myristoyl-lipoteichoic acid synthesis (n=24), unlinked, D-alanine substituted | 24 ATP + 24 D-Alanine + Myristoyllipoteichoic acid (n=24), linked, unsubstituted → 24 PPi + 24 AMP + 50 H+ + Myristoyllipoteichoic acid (n=24), linked, D-alanine substituted | cytosol | - | dltD | -
rxn10284_c0: anteisoheptadecanoyl-UDP-glucosyltransferase (monoglucosyl) | UDP-glucose + 1,2-Dianteisoheptadecanoyl-sn-glycerol ⇌ UDP + Monoglucosyl-1,2 dianteisoheptadecanoylglycerol | cytosol | - | SSP_RS08885 | -
rxn10275_c0: anteisoheptadecanoyl-UDP-glucosyltransferase (diglucosyl) | UDP-glucose + Monoglucosyl-1,2 dianteisoheptadecanoylglycerol ⇌ UDP + Diglucosyl-1,2 dianteisoheptadecanoylglycerol | cytosol | - | SSP_RS08885 | -
rxn10293_c0: anteisoheptadecanoyl-lipoteichoic acid synthesis (n=24), linked, unsubstituted | 24 CDPglycerol + Diglucosyl-1,2 dianteisoheptadecanoylglycerol → 24 CMP + 24 H+ + Anteisoheptadecanoyllipoteichoic acid (n=24), linked, unsubstituted | cytosol | 2.7.8.12 | - | -
rxn10311_c0: anteisoheptadecanoyl-lipoteichoic acid synthesis (n=24), linked, N-acetylglucosamine substituted | 24 UDP-N-acetylglucosamine + Anteisoheptadecanoyllipoteichoic acid (n=24), linked, unsubstituted ⇌ 24 UDP + Anteisoheptadecanoyllipoteichoic acid (n=24), linked, N-acetyl-D-glucosamine | cytosol | 2.7.8.- | SSP_RS09870 | -
rxn10320_c0: anteisoheptadecanoyl-lipoteichoic acid synthesis (n=24), unlinked, D-alanine substituted | 24 ATP + 24 D-Alanine + Anteisoheptadecanoyllipoteichoic acid (n=24), linked, unsubstituted → 24 PPi + 24 AMP + 48 H+ + Anteisoheptadecanoyllipoteichoic acid (n=24), linked, D-alanine substituted | cytosol | - | dltD | -
rxn10302_c0: anteisoheptadecanoyl-lipoteichoic acid synthesis (n=24), linked, glucose substituted | 24 UDP-glucose + Anteisoheptadecanoyllipoteichoic acid (n=24), linked, unsubstituted → 24 UDP + Anteisoheptadecanoyllipoteichoic acid (n=24), linked, glucose substituted | cytosol | 2.4.1.52 | - | -
rxn02113_c0: 2-Acetolactate carboxy-lyase | H+ + ALCTT → CO2 + ACTN | cytosol | 4.1.1.5 | budA | -
rxn10060_c0: NAD kinase (dTTP) | NAD + TTP ⇌ NADP + H+ + dTDP | cytosol | 2.7.1.23 | SSP_RS08935 | -
rxn10307_c0: palmitoyl-lipoteichoic acid synthesis (n=24), linked, N-acetylglucosamine substituted | 24 UDP-N-acetylglucosamine + Palmitoyllipoteichoic acid (n=24), linked, unsubstituted ⇌ 24 UDP + Palmitoyllipoteichoic acid (n=24), linked, N-acetyl-D-glucosamine | cytosol | 2.7.8.- | SSP_RS09870 | -
rxn12638_c0: methionyl aminopeptidase | H2O + gly-pro-L → Glycine + L-Proline | cytosol | - | map or SSP_RS09210 or SSP_RS06240 | -
rxn02268_c0: (S)-2-methylbutanoyl-CoA:oxygen 2,3-oxidoreductase | O2 + 2 2-Methylbutyryl-CoA → 2 H2O + 2 Tiglyl-CoA | cytosol | 1.3.99.2 | SSP_RS03030 | -
rxn05248_c0: FACOAL150(anteiso) | ATP + CoA + fa4 → PPi + AMP + fa4coa | cytosol | 6.2.1.3 | SSP_RS10730 and fadD | -
rxn10314_c0: anteisopentadecanoyl-lipoteichoic acid synthesis (n=24), linked, N-acetylglucosamine substituted | 24 UDP-N-acetylglucosamine + Anteisopentadecanoyllipoteichoic acid (n=24), linked, unsubstituted ⇌ 24 UDP + Anteisopentadecanoyllipoteichoic acid (n=24), linked, N-acetyl-D-glucosamine | cytosol | 2.7.8.- | SSP_RS09870 | -
rxn05229_c0: NCAIR synthetase and NCAIR mutase | ATP + H2CO3 + AIR → ADP + Phosphate + H+ + 5'-Phosphoribosyl-4-carboxy-5-aminoimidazole | cytosol | - | purE and purK | -
rxn10322_c0: isopentadecanoyl-lipoteichoic acid synthesis (n=24), unlinked, D-alanine substituted | 24 ATP + 24 D-Alanine + Isopentadecanoyllipoteichoic acid (n=24), linked, unsubstituted → 24 PPi + 24 AMP + 48 H+ + Isopentadecanoyllipoteichoic acid (n=24), linked, D-alanine substituted | cytosol | - | dltD | -
rxn05450_c0: 14-methyl-trans-pentadec-2-enoyl-ACP:NAD+ oxidoreductase (A-specific) | NADH + H+ + 14-methyl-trans-pentadec-2-enoyl-ACP → NAD + 14-methyl-pentadecanoyl-ACP | cytosol | 1.3.1.0 | fabI | -
rxn06673_c0: Acetyl-CoA:carbon-dioxide ligase (ADP-forming) | Acetyl-CoA + Carboxybiotin-carboxyl-carrier protein → Malonyl-CoA + Holo-[carboxylase] | cytosol | 6.4.1.2 | SSP_RS05465 and accD | -
rxn05448_c0: 10-methyl-trans-undec-2-enoyl-ACP:NAD+ oxidoreductase (A-specific) | NADH + H+ + 10-methyl-trans-undec-2-enoyl-ACP → NAD + 10-methyl-undecanoyl-ACP | cytosol | 1.3.1.0 | fabI | -
rxn05425_c0: 10-methyl-undecanoyl-ACP:malonyl-[acyl-carrier-protein] C-acyltransferase (decarboxylating) | Malonyl-acyl-carrierprotein- + 10-methyl-undecanoyl-ACP → CO2 + ACP + 12-methyl-3-oxo-tridecanoyl-ACP | cytosol | 2.3.1.0 | SSP_RS09035 and fabF | -
rxn05426_c0: 12-methyl-3-oxo-tridecanoyl-ACP:NADP+ oxidoreductase | NADPH + H+ + 12-methyl-3-oxo-tridecanoyl-ACP ⇌ NADP + 12-methyl-3-hydroxy-tridecanoyl-ACP | cytosol | 1.1.1.0 | SSP_RS07750 and SSP_RS08210 and SSP_RS02515 and fabG | -
rxn05446_c0: 6-methyl-trans-hept-2-enoyl-ACP:NAD+ oxidoreductase (A-specific) | NADH + H+ + 6-methyl-trans-hept-2-enoyl-ACP → NAD + 6-methyl-heptanoyl-ACP | cytosol | 1.3.1.0 | fabI | -
rxn05417_c0: 6-methyl-heptanoyl-ACP:malonyl-[acyl-carrier-protein] C-acyltransferase (decarboxylating) | Malonyl-acyl-carrierprotein- + 6-methyl-heptanoyl-ACP → CO2 + ACP + 8-methyl-3-oxo-nonanoyl-ACP | cytosol | 2.3.1.0 | SSP_RS09035 and fabF | -
rxn05418_c0: 8-methyl-3-oxo-nonanoyl-ACP:NADP+ oxidoreductase | NADPH + H+ + 8-methyl-3-oxo-nonanoyl-ACP ⇌ NADP + 8-methyl-3-hydroxy-nonanoyl-ACP | cytosol | 1.1.1.0 | SSP_RS07750 and SSP_RS08210 and SSP_RS02515 and fabG | -
rxn09562_c0: guanylate kinase (GMP:dATP) | H+ + dATP + GMP ⇌ GDP + dADP | cytosol | - | gmk | -
rxn13784_c0: RNA transcription | → RNA transcription | cytosol | - | rpoD and SSP_RS03355 and trmD and walK and rnc and rpoB and rpoC and yycF and SSP_RS06550 and rnpA and nusA | -
rxn10285_c0: isotetradecanoyl-UDP-glucosyltransferase (monoglucosyl) | UDP-glucose + 1,2-Diisotetradecanoyl-sn-glycerol ⇌ UDP + Monoglucosyl-1,2 diisotetradecanoylglycerol | cytosol | - | SSP_RS08885 | -
rxn10276_c0: isotetradecanoyl-UDP-glucosyltransferase (diglucosyl) | UDP-glucose + Monoglucosyl-1,2 diisotetradecanoylglycerol ⇌ UDP + Diglucosyl-1,2 diisotetradecanoylglycerol | cytosol | - | SSP_RS08885 | -
rxn00082_c0: N-(omega)-Hydroxyarginine,NADPH:oxygen oxidoreductase | NADPH + O2 + 2 N-(omega)-Hydroxyarginine ⇌ NADP + 5 H+ + 2 Citrulline + 2 NO | cytosol | 1.14.13.39 | SSP_RS04350 | -
rxn05735_c0: aldehyde dehydrogenase (aminoacetaldehyde, NAD) | H2O + NAD + Aminoacetaldehyde → NADH + Glycine + 2 H+ | cytosol | - | SSP_RS04320 and SSP_RS03765 | -
rxn10321_c0: isotetradecanoyl-lipoteichoic acid synthesis (n=24), unlinked, D-alanine substituted | 24 ATP + 24 D-Alanine + Isotetradecanoyllipoteichoic acid (n=24), linked, unsubstituted → 24 PPi + 24 AMP + 48 H+ + Isotetradecanoyllipoteichoic acid (n=24), linked, D-alanine substituted | cytosol | - | dltD | -
rxn12643_c0: aminopeptidase | H2O + Ala-Leu → L-Alanine + L-Leucine | cytosol | 3.4.13.18 | map or SSP_RS09210 or SSP_RS06240 | -
rxn05251_c0: FACOAL170(anteiso) | ATP + CoA + fa12 → PPi + AMP + fa12coa | cytosol | 6.2.1.3 | SSP_RS10730 and fadD | -
rxn13782_c0: Protein biosynthesis | → Protein biosynthesis | cytosol | - | rpsH and trpS and rpsF and pheS and rplV and rplR and rplP and rpsQ and rpmG and ileS and rplQ and rpsP and rpsB and rplM and tyrS and rplC and tilS and rpmB and rpsM and rpsE and hisS and fmt and rpmF and rpmA and rpsT and rpsU and lysS and rplD and rplI and rplJ and rplE and thrS and rpsR and rpmG and rplF and rpsO and SSP_RS03775 and rpsK and rpsJ and rpsN and rpmH and asnS and rpsD and serS and argS and rpsS and rpsI and rpsC and rpsL and rpmI and rplX and SSP_RS05635 and rplT and rplO and rpmG and pheT and gatA and SSP_RS03290 and rplU and gltX and gatC and alaS and aspS and rplS and rpsG and rplB and metG and gatB and rpmD and rplN and rplL and leuS and rplA and rpmC and cysS and rpmJ and rplW | -
rxn10282_c0: stearoyl-UDP-glucosyltransferase (monoglucosyl) | UDP-glucose + 1,2-Diacyl-sn-glycerol dioctadecanoyl ⇌ UDP + Monoglucosyl-1,2 distearoylglycerol | cytosol | - | SSP_RS08885 | -
rxn10273_c0: stearoyl-UDP-glucosyltransferase (diglucosyl) | UDP-glucose + Monoglucosyl-1,2 distearoylglycerol ⇌ UDP + Diglucosyl-1,2 distearoylglycerol | cytosol | - | SSP_RS08885 | -
rxn10291_c0: stearoyl-lipoteichoic acid synthesis (n=24), linked, unsubstituted | 24 CDPglycerol + Diglucosyl-1,2 distearoylglycerol → 24 CMP + 24 H+ + Stearoyllipoteichoic acid (n=24), linked, unsubstituted | cytosol | 2.7.8.12 | - | -
rxn10309_c0: stearoyl-lipoteichoic acid synthesis (n=24), linked, N-acetylglucosamine substituted | 24 UDP-N-acetylglucosamine + Stearoyllipoteichoic acid (n=24), linked, unsubstituted ⇌ 24 UDP + Stearoyllipoteichoic acid (n=24), linked, N-acetyl-D-glucosamine | cytosol | 2.7.8.- | SSP_RS09870 | -
rxn10318_c0: stearoyl-lipoteichoic acid synthesis (n=24), unlinked, D-alanine substituted | 24 ATP + 24 D-Alanine + Stearoyllipoteichoic acid (n=24), linked, unsubstituted → 24 PPi + 24 AMP + 48 H+ + Stearoyllipoteichoic acid (n=24), linked, D-alanine substituted | cytosol | - | dltD | -
rxn10300_c0: stearoyl-lipoteichoic acid synthesis (n=24), linked, glucose substituted | 24 UDP-glucose + Stearoyllipoteichoic acid (n=24), linked, unsubstituted → 24 UDP + Stearoyllipoteichoic acid (n=24), linked, glucose substituted | cytosol | 2.4.1.52 | - | -
rxn10316_c0: palmitoyl-lipoteichoic acid synthesis (n=24), unlinked, D-alanine substituted | 24 ATP + 24 D-Alanine + Palmitoyllipoteichoic acid (n=24), linked, unsubstituted → 24 PPi + 24 AMP + 48 H+ + Palmitoyllipoteichoic acid (n=24), linked, D-alanine substituted | cytosol | - | dltD | -
rxn10324_c0: isohexadecanoyl-lipoteichoic acid synthesis (n=24), unlinked, D-alanine substituted | 24 ATP + 24 D-Alanine + Isohexadecanoyllipoteichoic acid (n=24), linked, unsubstituted → 24 PPi + 24 AMP + 48 H+ + Isohexadecanoyllipoteichoic acid (n=24), linked, D-alanine substituted | cytosol | - | dltD | -
rxn00547_c0: ATP:D-fructose 6-phosphotransferase | ATP + D-Fructose ⇌ ADP + H+ + D-fructose-6-phosphate | cytosol | 2.7.1.1, 2.7.1.4 | SSP_RS04170 | -
rxn00559_c0: D-mannose-6-phosphate aldose-ketose-isomerase | D-mannose-6-phosphate ⇌ D-fructose-6-phosphate | cytosol | 5.3.1.8 | SSP_RS03650 | -
rxn00558_c0: D-glucose-6-phosphate aldose-ketose-isomerase | D-glucose-6-phosphate ⇌ D-fructose-6-phosphate | cytosol | 5.3.1.9 | SSP_RS09110 | -
rxn10283_c0: isoheptadecanoyl-UDP-glucosyltransferase (monoglucosyl) | UDP-glucose + 1,2-Diisoheptadecanoyl-sn-glycerol ⇌ UDP + Monoglucosyl-1,2 diisoheptadecanoylglycerol | cytosol | - | SSP_RS08885 | -
rxn10274_c0: isoheptadecanoyl-UDP-glucosyltransferase (diglucosyl) | UDP-glucose + Monoglucosyl-1,2 diisoheptadecanoylglycerol ⇌ UDP + Diglucosyl-1,2 diisoheptadecanoylglycerol | cytosol | - | SSP_RS08885 | -
rxn10292_c0: isoheptadecanoyl-lipoteichoic acid synthesis (n=24), linked, unsubstituted | 24 CDPglycerol + Diglucosyl-1,2 diisoheptadecanoylglycerol → 24 CMP + 24 H+ + Isoheptadecanoyllipoteichoic acid (n=24), linked, unsubstituted | cytosol | 2.7.8.12 | - | -
rxn10310_c0: isoheptadecanoyl-lipoteichoic acid synthesis (n=24), linked, N-acetylglucosamine substituted | 24 UDP-N-acetylglucosamine + Isoheptadecanoyllipoteichoic acid (n=24), linked, unsubstituted ⇌ 24 UDP + Isoheptadecanoyllipoteichoic acid (n=24), linked, N-acetyl-D-glucosamine | cytosol | 2.7.8.- | SSP_RS09870 | -
rxn10319_c0: isoheptadecanoyl-lipoteichoic acid synthesis (n=24), unlinked, D-alanine substituted | 24 ATP + 24 D-Alanine + Isoheptadecanoyllipoteichoic acid (n=24), linked, unsubstituted → 24 PPi + 24 AMP + 48 H+ + Isoheptadecanoyllipoteichoic acid (n=24), linked, D-alanine substituted | cytosol | - | dltD | -
rxn10301_c0: isoheptadecanoyl-lipoteichoic acid synthesis (n=24), linked, glucose substituted | 24 UDP-glucose + Isoheptadecanoyllipoteichoic acid (n=24), linked, unsubstituted → 24 UDP + Isoheptadecanoyllipoteichoic acid (n=24), linked, glucose substituted | cytosol | 2.4.1.52 | - | -
rxn09996_c0: teichuronic acid (n=45), unlinked, GalNAc-GlcA repeated | 45 UDPglucuronate + 45 UDP-N-acetyl-D-galactosamine ⇌ 45 UDP + 45 UMP + teichuronic acid (GlcA + GalNac, 45 repeating unit) | cytosol | - | SSP_RS00325 | -
rxn02187_c0: 2-Acetolactate methylmutase | ALCTT ⇌ 2-Oxo-3-hydroxyisovalerate | cytosol | 5.4.99.3 | ilvC | -
rxn05460_c0: 3-Oxooctodecanoyl-ACP:malonyl-[acyl-carrier-protein] C-acyltransferase (decarboxylating) | hexadecanoyl-acp + Malonyl-acyl-carrierprotein- → CO2 + ACP + 3-Oxooctodecanoyl-ACP | cytosol | 2.3.1.0 | SSP_RS09035 and fabF | -
rxn05461_c0: 3-Hydroxyoctodecanoyl-ACP:NADP+ oxidoreductase | NADPH + H+ + 3-Oxooctodecanoyl-ACP ⇌ NADP + 3-Hydroxyoctodecanoyl-ACP | cytosol | 1.1.1.0 | SSP_RS07750 and SSP_RS08210 and SSP_RS02515 and fabG | -
rxn10313_c0: isopentadecanoyl-lipoteichoic acid synthesis (n=24), linked, N-acetylglucosamine substituted | 24 UDP-N-acetylglucosamine + Isopentadecanoyllipoteichoic acid (n=24), linked, unsubstituted ⇌ 24 UDP + Isopentadecanoyllipoteichoic acid (n=24), linked, N-acetyl-D-glucosamine | cytosol | 2.7.8.- | SSP_RS09870 | -
rxn04132_c0: rxn04132 | H2O + 5-Hydroxyisourate → CO2 + H+ + (R)-Allantoin | cytosol | - | - | -
rxn10323_c0: anteisopentadecanoyl-lipoteichoic acid synthesis (n=24), unlinked, D-alanine substituted | 24 ATP + 24 D-Alanine + Anteisopentadecanoyllipoteichoic acid (n=24), linked, unsubstituted → 24 PPi + 24 AMP + 47 H+ + Anteisopentadecanoyllipoteichoic acid (n=24), linked, D-alanine substituted | cytosol | - | dltD | -
rxn05247_c0: FACOAL140(ISO) | ATP + CoA + fa1 → PPi + AMP + fa1coa | cytosol | 6.2.1.3 | SSP_RS10730 and fadD | -
rxn05445_c0: 4-methyl-trans-pent-2-enoyl-ACP:NAD+ oxidoreductase (A-specific) | NADH + H+ + 4-methyl-trans-pent-2-enoyl-ACP → NAD + 4-methyl-pentanoyl-ACP | cytosol | 1.3.1.0 | fabI | -
rxn05413_c0: 4-methyl-pentanoyl-ACP:malonyl-[acyl-carrier-protein] C-acyltransferase (decarboxylating) | Malonyl-acyl-carrierprotein- + 4-methyl-pentanoyl-ACP → CO2 + ACP + 6-methyl-3-oxo-heptanoyl-ACP | cytosol | 2.3.1.0 | SSP_RS09035 and fabF | -
rxn05414_c0: 6-methyl-3-oxo-heptanoyl-ACP:NADP+ oxidoreductase | NADPH + H+ + 6-methyl-3-oxo-heptanoyl-ACP ⇌ NADP + 6-methyl-3-hydroxy-heptanoyl-ACP | cytosol | 1.1.1.0 | SSP_RS07750 and SSP_RS08210 and SSP_RS02515 and fabG | -
rxn05449_c0: 12-methyl-trans-tridec-2-enoyl-ACP:NAD+ oxidoreductase (A-specific) | NADH + H+ + 12-methyl-trans-tridec-2-enoyl-ACP → NAD + 12-methyl-tridecanoyl-ACP | cytosol | 1.3.1.0 | fabI | -
rxn05429_c0: 12-methyl-tridecanoyl-ACP:malonyl-[acyl-carrier-protein] C-acyltransferase (decarboxylating) | Malonyl-acyl-carrierprotein- + 12-methyl-tridecanoyl-ACP → CO2 + ACP + 14-methyl-3-oxo-pentadecanoyl-ACP | cytosol | 2.3.1.0 | SSP_RS09035 and fabF | -
rxn05430_c0: 14-methyl-3-oxo-pentadecanoyl-ACP:NADP+ oxidoreductase | NADPH + H+ + 14-methyl-3-oxo-pentadecanoyl-ACP ⇌ NADP + 14-methyl-3-hydroxy-pentadecanoyl-ACP | cytosol | 1.1.1.0 | SSP_RS07750 and SSP_RS08210 and SSP_RS02515 and fabG | -
rxn00743_c0: Glycerone phosphate phosphohydrolase (alkaline optimum) | H2O + Glycerone-phosphate → Phosphate + Glycerone | cytosol | 3.1.3.1, 3.1.3.2 | SSP_RS00530 and SSP_RS02880 and SSP_RS10155 | -
rxn10202_c0: glycerol-3-phosphate: acyl-coa acyltransferase (16:0) | H+ + Glycerol-3-phosphate + Palmitoyl-CoA → CoA + 1-hexadecanoyl-sn-glycerol 3-phosphate | cytosol | 2.3.1.15 | plsY and plsX | -
rxn10211_c0: palmitoyl-1-acylglycerol-3-phosphate O-acyltransferase | Palmitoyl-CoA + 1-hexadecanoyl-sn-glycerol 3-phosphate → CoA + 1,2-dihexadecanoyl-sn-glycerol 3-phosphate | cytosol | 2.3.1.51 | SSP_RS05310 | -
rxn05252_c0: FACOAL170(ISO) | ATP + CoA + fa11 → PPi + AMP + fa11coa | cytosol | 6.2.1.3 | SSP_RS10730 and fadD | -
rxn10288_c0: isohexadecanoyl-UDP-glucosyltransferase (monoglucosyl) | UDP-glucose + 1,2-Diisohexadecanoyl-sn-glycerol ⇌ UDP + Monoglucosyl-1,2 diisohexadecanoylglycerol | cytosol | - | SSP_RS08885 | -
rxn10279_c0: isohexadecanoyl-UDP-glucosyltransferase (diglucosyl) | UDP-glucose + Monoglucosyl-1,2 diisohexadecanoylglycerol ⇌ UDP + Diglucosyl-1,2 diisohexadecanoylglycerol | cytosol | - | SSP_RS08885 | -
rxn10280_c0: palmitoyl-UDP-glucosyltransferase (monoglucosyl) | UDP-glucose + 1,2-Diacyl-sn-glycerol dihexadecanoyl ⇌ UDP + Monoglucosyl-1,2 dipalmitoylglycerol | cytosol | - | SSP_RS08885 | -
rxn10271_c0: palmitoyl-UDP-glucosyltransferase (diglucosyl) | UDP-glucose + Monoglucosyl-1,2 dipalmitoylglycerol ⇌ UDP + Diglucosyl-1,2 dipalmitoylglycerol | cytosol | - | SSP_RS08885 | -
rxn05249_c0: FACOAL150(ISO) | ATP + CoA + fa3 → PPi + AMP + fa3coa | cytosol | 6.2.1.3 | SSP_RS10730 and fadD | -
rxn01241_c0: Dihydrolipoamide:NAD+ oxidoreductase | NAD + Dihydrolipoamide ⇌ NADH + H+ + Lipoamide | cytosol | 1.8.1.4 | lpdA or lpdA or merA | -
rxn10315_c0: isohexadecanoyl-lipoteichoic acid synthesis (n=24), linked, N-acetylglucosamine substituted | 24 UDP-N-acetylglucosamine + Isohexadecanoyllipoteichoic acid (n=24), linked, unsubstituted ⇌ 24 UDP + Isohexadecanoyllipoteichoic acid (n=24), linked, N-acetyl-D-glucosamine | cytosol | 2.7.8.- | SSP_RS09870 | -
rxn00608_c0: 6-phospho-beta-D-glucosyl-(1->4)-D-glucose 6-phosphoglucohydrolase | H2O + cellobiose 6-phoshate → D-Glucose + D-glucose-6-phosphate | cytosol | 3.2.1.86 | SSP_RS02425 and SSP_RS00615 and SSP_RS01855 | -
rxn05447_c0: 8-methyl-trans-non-2-enoyl-ACP:NAD+ oxidoreductase (A-specific) | NADH + H+ + 8-methyl-trans-non-2-enoyl-ACP → NAD + 8-methyl-nonanoyl-ACP | cytosol | 1.3.1.0 | fabI | -
rxn05421_c0: 8-methyl-nonanoyl-ACP:malonyl-[acyl-carrier-protein] C-acyltransferase (decarboxylating) | Malonyl-acyl-carrierprotein- + 8-methyl-nonanoyl-ACP → CO2 + ACP + 10-methyl-3-oxo-undecanoyl-ACP | cytosol | 2.3.1.0 | SSP_RS09035 and fabF | -
rxn05422_c0: 10-methyl-3-oxo-undecanoyl-ACP:NADP+ oxidoreductase | NADPH + H+ + 10-methyl-3-oxo-undecanoyl-ACP ⇌ NADP + 10-methyl-3-hydroxy-undecanoyl-ACP | cytosol | 1.1.1.0 | SSP_RS07750 and SSP_RS08210 and SSP_RS02515 and fabG | -
rxn10192_c0: CDP-glycerol:poly(glycerophosphate) glycerophosphotransferase | 45 CDPglycerol + N-Acetyl-beta-D-mannosaminyl-1,4-N-acetyl-D- glucosaminyldiphosphoundecaprenol ⇌ 45 CMP + 45 H+ + Prenol-45n teichoic acid | cytosol | 2.7.8.12 | tarB | -
rxn10191_c0: D-alanine-poly(phosphoribitol) ligase | 45 ATP + 45 D-Alanine + Prenol-45n teichoic acid → 45 PPi + 45 AMP + 90 H+ + Prenol-45n teichoic acid-alanine substituted | cytosol | 6.1.1.13 | dltD and dltB and dltC and dltA | -
rxn10193_c0: Poly(glycerol-phosphate) alpha-glucosyltransferase | 45 UDP-glucose + Prenol-45n teichoic acid → 45 UDP + Prenol-45n teichoic acid-glucose substituted | cytosol | 2.4.1.52 | - | -
rxn04133_c0: rxn04133 | H2O + 5-Hydroxyisourate → CO2 + H+ + Allantoin | cytosol | - | - | -
rxn10286_c0: isopentadecanoyl-UDP-glucosyltransferase (monoglucosyl) | UDP-glucose + 1,2-Diisopentadecanoyl-sn-glycerol ⇌ UDP + Monoglucosyl-1,2 diisopentadecanoylglycerol | cytosol | - | SSP_RS08885 | -
rxn10277_c0: isopentadecanoyl-UDP-glucosyltransferase (diglucosyl) | UDP-glucose + Monoglucosyl-1,2 diisopentadecanoylglycerol ⇌ UDP + Diglucosyl-1,2 diisopentadecanoylglycerol | cytosol | - | SSP_RS08885 | -
rxn00231_c0: Acetamide amidohydrolase | H2O + Acetamide → NH3 + Acetate | cytosol | 3.5.1.4 | SSP_RS04195 | -
rxn10281_c0: myristoyl-UDP-glucosyltransferase (monoglucosyl) | UDP-glucose + 1,2-Diacyl-sn-glycerol ditetradecanoyl ⇌ UDP + Monoglucosyl-1,2 dimyristoylglycerol | cytosol | - | SSP_RS08885 | -
rxn10272_c0: myristoyl-UDP-glucosyltransferase (diglucosyl) | UDP-glucose + Monoglucosyl-1,2 dimyristoylglycerol ⇌ UDP + Diglucosyl-1,2 dimyristoylglycerol | cytosol | - | SSP_RS08885 | -
rxn10308_c0: myristoyl-lipoteichoic acid synthesis (n=24), linked, N-acetylglucosamine substituted | 24 UDP-N-acetylglucosamine + Myristoyllipoteichoic acid (n=24), linked, unsubstituted ⇌ 24 UDP + Myristoyllipoteichoic acid (n=24), linked, N-acetyl-D-glucosamine | cytosol | 2.7.8.- | SSP_RS09870 | -
rxn00950_c0: Cystathionine L-homocysteine-lyase (deaminating) | H2O + Cystathionine → NH3 + Pyruvate + Homocysteine | cytosol | 4.4.1.8 | metC | -
rxn02185_c0: 2-Acetolactate pyruvate-lyase (carboxylating) | TPP + ALCTT ⇌ Pyruvate + 2-Hydroxyethyl-ThPP | cytosol | 2.2.1.6 | (ilvB and ilvN) or alsS | -
rxn03194_c0: (S)-2-Aceto-2-hydroxybutanoate pyruvate-lyase (carboxylating) | 2-Oxobutyrate + 2-Hydroxyethyl-ThPP ⇌ TPP + 2-Aceto-2-hydroxybutanoate | cytosol | 2.2.1.6 | ilvB and ilvN | -
rxn05464_c0: trans-Octodec-2-enoyl-ACP:NAD+ oxidoreductase (A-specific) | NADH + H+ + trans-Octodec-2-enoyl-ACP → NAD + Octodecanoyl-ACP | cytosol | 1.3.1.0 | fabI | -
rxn01923_c0: 2-Methylpropanoyl-CoA:oxygen 2,3-oxidoreductase | O2 + 2 Isobutyryl-CoA → 2 H2O + 2 Methacrylyl-CoA | cytosol | 1.3.99.2 | SSP_RS03030 | -
rxn10312_c0: isotetradecanoyl-lipoteichoic acid synthesis (n=24), linked, N-acetylglucosamine substituted | 24 UDP-N-acetylglucosamine + Isotetradecanoyllipoteichoic acid (n=24), linked, unsubstituted ⇌ 24 UDP + Isotetradecanoyllipoteichoic acid (n=24), linked, N-acetyl-D-glucosamine | cytosol | 2.7.8.- | SSP_RS09870 | -
rxn12008_c0: rxn12008 | Isopentenyldiphosphate + all-trans-Heptaprenyl diphosphate → PPi + H+ + Farnesylfarnesylgeraniol | cytosol | 2.5.1.- | - | -
rxn12225_c0: 2-octaprenylphenol hydroxylase | O2 + 2 2-Octaprenylphenol → 2 2-Octaprenyl-6-hydroxyphenol | cytosol | - | - | -
rxn00137_c0: Adenosine 3',5'-bisphosphate 3'-phosphohydrolase | H2O + Adenosine 3-5-bisphosphate → Phosphate + AMP | cytosol | 3.1.3.7 | - | -
rxn10197_c0: TECA4S | H2O + 30 UDP-glucose + 30 UDP-N-acetyl-D-galactosamine → 30 UDP + 30 H+ + 30 UMP + tcam | cytosol | - | - | -
rxn12224_c0: 2-octaprenyl-6-methoxyphenol hydroxylase | O2 + 2-Octaprenyl-6-methoxyphenol → H2O + 2-Octaprenyl-6-methoxy-1,4-benzoquinone | cytosol | - | - | -
rxn11944_c0: Methyltransferase | S-Adenosyl-L-methionine + Tetrahydropteroyltri-L-glutamate → S-Adenosyl-homocysteine + H+ + 5-Methyltetrahydropteroyltri-L-glutamate | cytosol | 2.1.1.- | metE | -
rxn07438_c0: peptide-methionine:thioredoxin-disulfide S-oxidoreductase | H2O + trdox + Peptide-L-methionine ⇌ trdrd + Peptide-L-methionine (R)-S-oxide | cytosol | 1.8.4.12 | msrB | -
rxn09296_c0: hydrogen peroxide reductase (thioredoxin) | H2O2 + trdrd → 2 H2O + trdox | cytosol | 1.11.1.- | SSP_RS09380 and SSP_RS01655 and trxA and SSP_RS09400 and SSP_RS04285 | -
rxn00125_c0: S-Adenosyl-L-methionine hydrolase | H+ + 5-Methylthioadenosine + L-Homoserine → H2O + S-Adenosyl-L-methionine | cytosol | 3.3.1.2 | - | -
rxn13085_c0: Spermidine synthase | S-Adenosyl-L-methionine + Putrescine → CO2 + 5-Methylthioadenosine + Spermidine | cytosol | - | - | -